Cardiolipin Biosynthesis CL(18:0/16:0/20:4(5Z,8Z,11Z,14Z)/20:4(5Z,8Z,11Z,14Z)) (SMP0078153, PW079169)

Organism: Bos taurus
Category: Metabolic

Description:
Cardiolipin (CL) is an important component of the inner mitochondrial membrane where it constitutes about 20% of the total lipid composition. It is essential for the optimal function of numerous enzymes that are involved in mitochondrial energy metabolism. (Wikipedia) Cardiolipin biosynthesis occurs mainly in the mitochondria, but there also exists an alternative synthesis route for CDP-diacylglycerol that takes place in the endoplasmic reticulum. This second route may supplement this pathway. All membrane-localized enzymes are coloured dark green in the image. First, dihydroxyacetone phosphate (or glycerone phosphate) from glycolysis is used by the cytosolic enzyme glycerol-3-phosphate dehydrogenase [NAD(+)] to synthesize sn-glycerol 3-phosphate. Second, the mitochondrial outer membrane enzyme glycerol-3-phosphate acyltransferase esterifies an acyl-group to the sn-1 position of sn-glycerol 3-phosphate to form 1-acyl-sn-glycerol 3-phosphate (lysophosphatidic acid or LPA). Third, the enzyme 1-acyl-sn-glycerol-3-phosphate acyltransferase converts LPA into phosphatidic acid (PA or 1,2-diacyl-sn-glycerol 3-phosphate) by esterifying an acyl-group to the sn-2 position of the glycerol backbone. PA is then transferred to the inner mitochondrial membrane to continue cardiolipin synthesis. Fourth, magnesium-dependent phosphatidate cytidylyltransferase catalyzes the conversion of PA into CDP-diacylglycerol. Fifth, CDP-diacylglycerol--glycerol-3-phosphate 3-phosphatidyltransferase synthesizes phosphatidylglycerophosphate (PGP). Sixth, phosphatidylglycerophosphatase and protein-tyrosine phosphatase dephosphorylates PGP to form phosphatidylglycerol (PG). Last, cardiolipin synthase catalyzes the synthesis of cardiolipin by transferring a phosphatidyl group from a second CDP-diacylglycerol to PG. It requires a divalent metal cation cofactor.

Steps:
1. NADH + Dihydroxyacetone phosphate + Hydrogen Ion => NAD + Glycerol 3-phosphate; catalyst: Glycerol-3-phosphate dehydrogenase [NAD(+)], cytoplasmic (GPD1)
2. Stearoyl-CoA + Glycerol 3-phosphate => Coenzyme A + LPA(18:0/0:0); catalyst: Dihydroxyacetone phosphate acyltransferase (GNPAT)
3. LPA(18:0/0:0) + Palmityl-CoA => Coenzyme A + PA(18:0/16:0); catalyst: 1-acyl-sn-glycerol-3-phosphate acyltransferase delta (AGPAT4)
4. Transport: PA(18:0/16:0) [Mitochondrial Outer Membrane] => PA(18:0/16:0) [Mitochondrial Inner Membrane]
5. Cytidine triphosphate + PA(18:0/16:0) => Pyrophosphate + CDP-DG(18:0/16:0); catalyst: Phosphatidate cytidylyltransferase 2 (CDS2); EC 2.7.7.41
6. CDP-DG(18:0/16:0) + Glycerol 3-phosphate => Cytidine monophosphate + PGP(18:0/16:0); catalyst: CDP-diacylglycerol--glycerol-3-phosphate 3-phosphatidyltransferase, mitochondrial (PGS1); EC 2.7.8.5
7. Water + PGP(18:0/16:0) => PG(18:0/16:0) + Phosphate; catalyst: Protein tyrosine phosphatase, mitochondrial 1 (PTPMT1)
8. PG(18:0/16:0) + CDP-DG(20:4(5Z,8Z,11Z,14Z)/20:4(5Z,8Z,11Z,14Z)) => Cytidine monophosphate + CL(18:0/16:0/20:4(5Z,8Z,11Z,14Z)/20:4(5Z,8Z,11Z,14Z)); catalyst: CRLS1 protein (CRLS1)

Linked pathways:
Glycolysis via Dihydroxyacetone phosphate

Proteins:
Glycerol-3-phosphate dehydrogenase [NAD(+)], cytoplasmic (GPD1, Q5EA88); Phosphatidate cytidylyltransferase 2 (CDS2, A0JNC1); Dihydroxyacetone phosphate acyltransferase (GNPAT, A4IF87); CDP-diacylglycerol--glycerol-3-phosphate 3-phosphatidyltransferase, mitochondrial (PGS1, Q2KJ28); CRLS1 protein (CRLS1, A5PJS7); Protein tyrosine phosphatase, mitochondrial 1 (PTPMT1, Q2NKZ7); 1-acyl-sn-glycerol-3-phosphate acyltransferase delta (AGPAT4, Q5E9R2)

Metabolites:
CDP-DG(18:0/16:0); CDP-DG(20:4(5Z,8Z,11Z,14Z)/20:4(5Z,8Z,11Z,14Z)); CL(18:0/16:0/20:4(5Z,8Z,11Z,14Z)/20:4(5Z,8Z,11Z,14Z)); Coenzyme A; Cytidine monophosphate; Cytidine triphosphate; Dihydroxyacetone phosphate; Glycerol 3-phosphate; Hydrogen Ion; LPA(18:0/0:0); NAD; NADH; PA(18:0/16:0); PG(18:0/16:0); PGP(18:0/16:0); Palmityl-CoA; Phosphate; Pyrophosphate; Stearoyl-CoA; Water